Organism: Homo sapiens
Category: Metabolic

Summary:
A triglyceride (TG, triacylglycerol, TAG, or triacylglyceride) is an ester derived from glycerol and three fatty acids. Triglycerides are the main constituents of body fat in humans and other animals, as well as vegetable fat. They are also present in the blood to enable the bidirectional transference of adipose fat and blood glucose from the liver, and are a major component of human skin oils. (Wikipedia) De novo biosynthesis of triglycerides is also known as the phosphatidic acid pathway, and it is mainly associated with the liver and adipose tissue. All membrane-localized enzymes are coloured dark green in the image. First, dihydroxyacetone phosphate (or glycerone phosphate) from glycolysis is used by the cytosolic enzyme glycerol-3-phosphate dehydrogenase [NAD(+)] to synthesize sn-glycerol 3-phosphate. Second, the mitochondrial outer membrane enzyme glycerol-3-phosphate acyltransferase esterifies an acyl-group to the sn-1 position of sn-glycerol 3-phosphate to form 1-acyl-sn-glycerol 3-phosphate (lysophosphatidic acid or LPA). The next three steps are localized to the endoplasmic reticulum membrane. The enzyme 1-acyl-sn-glycerol-3-phosphate acyltransferase converts LPA into phosphatidic acid (1,2-diacyl-sn-glycerol 3-phosphate) by esterifying an acyl-group to the sn-2 position of the glycerol backbone. Next, magnesium-dependent phosphatidate phosphatase catalyzes the conversion of phosphatidic acid into diacylglycerol. Last, the enzyme diacylglycerol O-acyltransferase synthesizes triacylglycerol from diacylglycerol and a fatty acyl-CoA.

Reactions and transport:
1. NADH + Dihydroxyacetone phosphate + Hydrogen Ion => NAD + Glycerol 3-phosphate; catalyst: Glycerol-3-phosphate dehydrogenase [NAD(+)], cytoplasmic (GPD1)
2. Glycerol 3-phosphate + Erucoyl-CoA => Coenzyme A + LPA(22:1(13Z)/0:0); catalyst: Glycerol-3-phosphate acyltransferase 1, mitochondrial (GPAM)
3. LPA(22:1(13Z)/0:0) + Tetradecanoyl-CoA => Coenzyme A + PA(22:1(13Z)/14:0); catalyst: 1-acyl-sn-glycerol-3-phosphate acyltransferase alpha (AGPAT1)
4. PA(22:1(13Z)/14:0) + Water => Phosphate + DG(22:1(13Z)/14:0/0:0); catalyst: Phosphatidate phosphatase LPIN1 (LPIN1)
5. Dihomo-gamma-Linolenoyl-CoA + DG(22:1(13Z)/14:0/0:0) => Coenzyme A + TG(22:1(13Z)/14:0/20:3(8Z,11Z,14Z)); catalyst: Diacylglycerol O-acyltransferase 1 (DGAT1)

Linked pathways:
Glycolysis via Dihydroxyacetone phosphate

Proteins:
Glycerol-3-phosphate acyltransferase 1, mitochondrial (GPAM, Q9HCL2); Glycerol-3-phosphate dehydrogenase [NAD(+)], cytoplasmic (GPD1, P21695); 1-acyl-sn-glycerol-3-phosphate acyltransferase alpha (AGPAT1, Q99943); Diacylglycerol O-acyltransferase 1 (DGAT1, O75907); Phosphatidate phosphatase LPIN1 (LPIN1, Q14693)

Metabolites:
Coenzyme A; DG(22:1(13Z)/14:0/0:0); Dihomo-gamma-Linolenoyl-CoA; Dihydroxyacetone phosphate; Erucoyl-CoA; Glycerol 3-phosphate; Hydrogen Ion; LPA(22:1(13Z)/0:0); NAD; NADH; PA(22:1(13Z)/14:0); Phosphate; TG(22:1(13Z)/14:0/20:3(8Z,11Z,14Z)); Tetradecanoyl-CoA; Water

References:
PMID 18238778, PMID 21873652, PMID 16214399, PMID 8944226, PMID 24549054, PMID 7772607, PMID 14702039, PMID 17974005

Pathway: De Novo Triacylglycerol Biosynthesis TG(22:1(13Z)/14:0/20:3(8Z,11Z,14Z)) (SMP0036828, PW037730)